AGORA2 Escherichia coli KTE181: Vitamin A metabolism
Organism: Escherichia coli KTE181
4 reactions and 12 genes.

1. Retinol Dehydrogenase (All-Trans), EC 1.1.1.1, 1.1.1.105
   NAD+ + All-trans-Retinol ⇌ H+ + NADH + All-trans-Retinal  (cytosol)
   Genes: A139_RS20220 or A139_RS18905 or A139_RS01220 or WP_000645191.1 or WP_001058802.1 or A139_RS07265 or A139_RS03875 or WP_001362455.1
   Rhea 21287; KEGG R02124; MetaNetX MNXR103439

2. Retinol Isomerase (11-Cis), EC 5.2.1.7
   All-trans-Retinol ⇌ 11-cis-retinol  (cytosol)
   Genes: WP_001216325.1
   MetaNetX MNXR104002

3. Long-Chain-Alcohol O-Fatty-Acyltransferase, EC 2.3.1.75, 2.3.1.76, 2.3.1.135
   Palmitoyl-CoA (n-C16:0CoA) + 11-cis-retinol ⇌ 11-Cis-Retinyl-Palmitate + CoA  (cytosol)
   Genes: WP_000582992.1 or WP_000086716.1 or A139_RS14100
   KEGG R08381

4. Acyl-CoA:retinol O-acyltransferase
   Acyl coenzyme A + All-trans-Retinol ⇌ Retinyl Ester + CoA + H+  (cytosol)
   Genes: WP_000086716.1 or WP_000582992.1 or A139_RS14100